A KEGG organism pathway
Organism: Pseudonocardia sp. DSM 110487 (Prokaryotes > Bacteria > Actinomycetota > Pseudonocardia)
Genes are placed on KEGG's reference pathway by orthology. The organism may not use every step.
Only part of this genome's gene assignments is listed here.

## Reaction sequence 1 (genes listed for only part of it)
1) CO2 + D-Ribulose 1,5-bisphosphate => 3-Phospho-D-glycerate. Reaction R00024.
2) 3-Phospho-D-glycerate => 3-Phospho-D-glyceroyl phosphate. ATP + 3-Phospho-D-glycerate <=> ADP + 3-Phospho-D-glyceroyl phosphate (R01512, EC 2.7.2.3). Catalysed by phosphoglycerate kinase: K1T35_22860.
3) 3-Phospho-D-glyceroyl phosphate => D-Glyceraldehyde 3-phosphate. D-Glyceraldehyde 3-phosphate + Orthophosphate + NAD+ <=> 3-Phospho-D-glyceroyl phosphate + NADH + H+ (R01061, EC 1.2.1.12). Catalysed by glyceraldehyde 3-phosphate dehydrogenase (phosphorylating): gap (K1T35_22855).
4) D-Glyceraldehyde 3-phosphate <=> Glycerone phosphate (R01015, EC 5.3.1.1). Catalysed by triosephosphate isomerase (TIM): tpiA (K1T35_22865).
5) D-Glyceraldehyde 3-phosphate + Glycerone phosphate => D-Fructose 1,6-bisphosphate. D-Fructose 1,6-bisphosphate <=> Glycerone phosphate + D-Glyceraldehyde 3-phosphate (R01068, EC 4.1.2.13). Catalysed by fructose-bisphosphate aldolase, class II: K1T35_36400, fbaA (K1T35_46450).
6) D-Fructose 1,6-bisphosphate => D-Fructose 6-phosphate. D-Fructose 1,6-bisphosphate + H2O <=> D-Fructose 6-phosphate + Orthophosphate (R00762, EC 3.1.3.11). Catalysed by fructose-1,6-bisphosphatase II: glpX (K1T35_05035).
7) D-Fructose 6-phosphate + D-Glyceraldehyde 3-phosphate <=> D-Erythrose 4-phosphate + D-Xylulose 5-phosphate (R01067, EC 2.2.1.1). Catalysed by transketolase: K1T35_17225, K1T35_17230, tkt (K1T35_22985), K1T35_28100, K1T35_28105, K1T35_44825, K1T35_44830.
8) D-Erythrose 4-phosphate + Glycerone phosphate => Sedoheptulose 1,7-bisphosphate. Sedoheptulose 1,7-bisphosphate <=> Glycerone phosphate + D-Erythrose 4-phosphate (R01829, EC 4.1.2.13). Catalysed by fructose-bisphosphate aldolase, class II: K1T35_36400, fbaA.
9) From the product of step 7: D-Erythrose 4-phosphate + D-Fructose 6-phosphate => Sedoheptulose 7-phosphate + D-Glyceraldehyde 3-phosphate. Sedoheptulose 7-phosphate + D-Glyceraldehyde 3-phosphate <=> D-Erythrose 4-phosphate + D-Fructose 6-phosphate (R08575, EC 2.2.1.2). Catalysed by transaldolase: tal (K1T35_22980).
10) From the product of step 8: Sedoheptulose 1,7-bisphosphate => Sedoheptulose 7-phosphate. Reaction R01845.
11) Sedoheptulose 7-phosphate + D-Glyceraldehyde 3-phosphate <=> D-Ribose 5-phosphate + D-Xylulose 5-phosphate (R01641, EC 2.2.1.1). Catalysed by transketolase: K1T35_17225, K1T35_17230, tkt, K1T35_28100, K1T35_28105, K1T35_44825, K1T35_44830.
12) D-Ribose 5-phosphate <=> D-Ribulose 5-phosphate (R01056, EC 5.3.1.6). Catalysed by ribose 5-phosphate isomerase B: rpiB (K1T35_32965), K1T35_38185.
13) From the product of step 11: D-Xylulose 5-phosphate => D-Ribulose 5-phosphate. D-Ribulose 5-phosphate <=> D-Xylulose 5-phosphate (R01529, EC 5.1.3.1). Catalysed by ribulose-phosphate 3-epimerase: rpe (K1T35_22765).
14) D-Ribulose 5-phosphate => D-Ribulose 1,5-bisphosphate. Reaction R01523.

## Further reactions
* Oxaloacetate => (S)-Malate. (S)-Malate + NAD+ <=> Oxaloacetate + NADH + H+ (R00342, EC 1.1.1.37). Catalysed by malate dehydrogenase: K1T35_33640.

The pathway described above: Carbon fixation in photosynthetic organisms - Pseudonocardia sp. DSM 110487
KEGG pathway psds00710
Class: Metabolism > Energy metabolism
